Oxidative Phosphorylation in Acidaminococcus intestini
Subsystem of Acidaminococcus sp. D21 (cgj-tang/MAMBO_MCMC_run), a genome-scale metabolic model of Acidaminococcus intestini. It holds 4 reactions and 4 genes.
The model file names no subsystems; reactions are grouped by the subsystem or pathway that their identifiers have in BiGG, VMH, KEGG or MetaCyc, so a group may be only a fragment of its pathway.

reaction | equation | compartment | EC | gene rule | PMID
calcium transport via ABC system | ATP [cytosol] + calcium(2+) [extracellular] + H2O [cytosol] => ADP [cytosol] + calcium(2+) [cytosol] + H+ [cytosol] + phosphate [cytosol] | several | 3.6.3, 3.6.3.8 | - | -
D-lactate dehydrogenase | (R)-lactate + Ubiquinone-8 => pyruvate + Ubiquinol-8 | cytosol | 1.1.2.4 | 0000000.0.peg.191 | -
L-Lactate dehydrogenase (ubiquinone) | (S)-lactate + Ubiquinone-8 => pyruvate + Ubiquinol-8 | cytosol | 1.1.2.3 | 0000000.0.peg.340 or 0000000.0.peg.398 or 0000000.0.peg.563 | -
L-Lactate dehydrogenase (menaquinone) | (S)-lactate + Menaquinone 8 => Menaquinol 8 + pyruvate | cytosol | 1.1.2.3 | 0000000.0.peg.340 or 0000000.0.peg.398 or 0000000.0.peg.563 | -